Lactobacillus paracasei subsp. paracasei Lpp125 (Tjmoutinho/Lactobacillus): Transport
Organism: Lacticaseibacillus paracasei subsp. paracasei Lpp125
111 reactions and 113 genes.
The model file names no subsystems; reactions are grouped by the subsystem or pathway that their identifiers have in BiGG, VMH, KEGG or MetaCyc, so a group may be only a fragment of its pathway.

1. hydrogenase (ubiquinone-8: 2 protons), EC 1.18.99.1
   2 H+ [cytosol] + H2 [cytosol] + Ubiquinone-8 [cytosol] → 2 H+ [extracellular] + Ubiquinol-8 [cytosol]
   Genes: 1256216_._3_._peg_._1056

2. L-methionine R-oxide transport via ABC system
   H2O [cytosol] + ATP [cytosol] + L-methionine R-oxide [extracellular] → ADP [cytosol] + Phosphate [cytosol] + H+ [cytosol] + L-methionine R-oxide [cytosol]
   Genes: (1256216_._3_._peg_._1273 or 1256216_._3_._peg_._1408 or 1256216_._3_._peg_._2071) and 1256216_._3_._peg_._2069

3. Lead (Pb+2) ABC transporter
   H2O [cytosol] + ATP [cytosol] + Pb [cytosol] → ADP [cytosol] + Phosphate [cytosol] + H+ [cytosol] + Pb [extracellular]
   Genes: 1256216_._3_._peg_._1677 or 1256216_._3_._peg_._993

4. glycine transport in/out via proton symport, EC 2.A.3.1.-
   Glycine [extracellular] + H+ [extracellular] ⇌ Glycine [cytosol] + H+ [cytosol]
   Genes: 1256216_._3_._peg_._1573

5. oligopeptide-transporting ATPase, EC 3.6.3.23, 3.A.1.5.-
   H2O [cytosol] + ATP [cytosol] + L-alanylglycine [extracellular] → ADP [cytosol] + Phosphate [cytosol] + H+ [cytosol] + L-alanylglycine [cytosol]
   Genes: (1256216_._3_._peg_._1756 or 1256216_._3_._peg_._2687 or 1256216_._3_._peg_._2842) or (1256216_._3_._peg_._1758 or 1256216_._3_._peg_._2689 or 1256216_._3_._peg_._2911) or (1256216_._3_._peg_._1755 or 1256216_._3_._peg_._2688 or 1256216_._3_._peg_._2841) or (1256216_._3_._peg_._1386 or 1256216_._3_._peg_._1759 or 1256216_._3_._peg_._1965 or 1256216_._3_._peg_._2691 or 1256216_._3_._peg_._743 or 1256216_._3_._peg_._860)

6. Dipeptide transport via ABC system (ala-thr), EC 3.A.1.5.-
   H2O [cytosol] + ATP [cytosol] + ala-L-Thr-L [extracellular] → ADP [cytosol] + Phosphate [cytosol] + H+ [cytosol] + ala-L-Thr-L [cytosol]
   Genes: (1256216_._3_._peg_._1756 or 1256216_._3_._peg_._2687 or 1256216_._3_._peg_._2842) or (1256216_._3_._peg_._1758 or 1256216_._3_._peg_._2689 or 1256216_._3_._peg_._2911) or (1256216_._3_._peg_._1755 or 1256216_._3_._peg_._2688 or 1256216_._3_._peg_._2841) or (1256216_._3_._peg_._1386 or 1256216_._3_._peg_._1759 or 1256216_._3_._peg_._1965 or 1256216_._3_._peg_._2691 or 1256216_._3_._peg_._743 or 1256216_._3_._peg_._860)

7. Dipeptide transport via ABC system (ala-glu), EC 3.A.1.5.-
   H2O [cytosol] + ATP [cytosol] + ala-L-glu-L [extracellular] → ADP [cytosol] + Phosphate [cytosol] + H+ [cytosol] + ala-L-glu-L [cytosol]
   Genes: (1256216_._3_._peg_._1756 or 1256216_._3_._peg_._2687 or 1256216_._3_._peg_._2842) or (1256216_._3_._peg_._1758 or 1256216_._3_._peg_._2689 or 1256216_._3_._peg_._2911) or (1256216_._3_._peg_._1755 or 1256216_._3_._peg_._2688 or 1256216_._3_._peg_._2841) or (1256216_._3_._peg_._1386 or 1256216_._3_._peg_._1759 or 1256216_._3_._peg_._1965 or 1256216_._3_._peg_._2691 or 1256216_._3_._peg_._743 or 1256216_._3_._peg_._860)

8. salicin transport via PEP:Pyr PTS
   Phosphoenolpyruvate [cytosol] + Salicin [extracellular] ⇌ Pyruvate [cytosol] + Salicin-6P [cytosol]
   Genes: (1256216_._3_._peg_._1717 or 1256216_._3_._peg_._1718 or 1256216_._3_._peg_._2151) and (1256216_._3_._peg_._1717 or 1256216_._3_._peg_._1718 or 1256216_._3_._peg_._2151) and (1256216_._3_._peg_._1717 or 1256216_._3_._peg_._1718 or 1256216_._3_._peg_._2151) and 1256216_._3_._peg_._248

9. D-glucosamine transport via PEP:Pyr PTS
   Phosphoenolpyruvate [cytosol] + GLUM [extracellular] ⇌ Pyruvate [cytosol] + D-Glucosamine phosphate [cytosol]
   Genes: 1256216_._3_._peg_._248

10. D-fructose transport via PEP:Pyr PTS
   Phosphoenolpyruvate [cytosol] + D-Fructose [extracellular] ⇌ Pyruvate [cytosol] + D-fructose-1-phosphate [cytosol]
   Genes: 1256216_._3_._peg_._1599 and 1256216_._3_._peg_._1599 and 1256216_._3_._peg_._1599 and 1256216_._3_._peg_._248

11. mannitol transport via PEP:Pyr PTS
   Phosphoenolpyruvate [cytosol] + D-Mannitol [extracellular] ⇌ Pyruvate [cytosol] + D-mannitol-1-phosphate [cytosol]
   Genes: (1256216_._3_._peg_._1351 or 1256216_._3_._peg_._768) and (1256216_._3_._peg_._1351 or 1256216_._3_._peg_._768) and 1256216_._3_._peg_._248 and 1256216_._3_._peg_._766

12. maltose transport via PEP:Pyr PTS
   Phosphoenolpyruvate [cytosol] + Maltose [extracellular] ⇌ Pyruvate [cytosol] + maltose-6-phosphate [cytosol]
   Genes: 1256216_._3_._peg_._248 and 1256216_._3_._peg_._2876 and 1256216_._3_._peg_._2876

13. sucrose transport via PEP:Pyr PTS
   Phosphoenolpyruvate [cytosol] + Sucrose [extracellular] ⇌ Pyruvate [cytosol] + 6-Phosphosucrose [cytosol]
   Genes: 1256216_._3_._peg_._248 and 1256216_._3_._peg_._321 and 1256216_._3_._peg_._321

14. Galactitol transport via PEP:Pyr PTS
   Phosphoenolpyruvate [cytosol] + Dulcose [extracellular] ⇌ Pyruvate [cytosol] + Galactitol 1-phosphate [cytosol]
   Genes: 1256216_._3_._peg_._248 and 1256216_._3_._peg_._637

15. N-Acetyl-D-glucosamine transport via PEP:Pyr PTS
   Phosphoenolpyruvate [cytosol] + N-Acetyl-D-glucosamine [extracellular] ⇌ Pyruvate [cytosol] + N-Acetyl-D-glucosamine 6-phosphate [cytosol]
   Genes: 1256216_._3_._peg_._248

16. arbutin transport via PEP:Pyr PTS
   Phosphoenolpyruvate [cytosol] + Ursin [extracellular] ⇌ Pyruvate [cytosol] + Arbutin-6P [cytosol]
   Genes: (1256216_._3_._peg_._1717 or 1256216_._3_._peg_._1718 or 1256216_._3_._peg_._2151) and (1256216_._3_._peg_._1717 or 1256216_._3_._peg_._1718 or 1256216_._3_._peg_._2151) and (1256216_._3_._peg_._1717 or 1256216_._3_._peg_._1718 or 1256216_._3_._peg_._2151) and 1256216_._3_._peg_._248

17. Lactose transport via PEP:Pyr PTS
   Phosphoenolpyruvate [cytosol] + LACT [extracellular] ⇌ Pyruvate [cytosol] + Lactose-6-phosphate [cytosol]
   Genes: 1256216_._3_._peg_._2932 or 1256216_._3_._peg_._2930 or 1256216_._3_._peg_._2932

18. D-sorbitol transport via PEP:Pyr PTS
   Phosphoenolpyruvate [cytosol] + Sorbitol [extracellular] ⇌ Pyruvate [cytosol] + Sorbitol 6-phosphate [cytosol]
   Genes: 1256216_._3_._peg_._248 and 1256216_._3_._peg_._681 and 1256216_._3_._peg_._683

19. D-mannose transport via PEP:Pyr PTS
   Phosphoenolpyruvate [cytosol] + D-Mannose [extracellular] ⇌ Pyruvate [cytosol] + D-mannose-6-phosphate [cytosol]
   Genes: (1256216_._3_._peg_._1535 or 1256216_._3_._peg_._1885 or 1256216_._3_._peg_._1899 or 1256216_._3_._peg_._421 or 1256216_._3_._peg_._664) or ((1256216_._3_._peg_._1536 or 1256216_._3_._peg_._420 or 1256216_._3_._peg_._663) and (1256216_._3_._peg_._2435 or 1256216_._3_._peg_._419) and 1256216_._3_._peg_._248 and 1256216_._3_._peg_._419)

20. D-glucose transport via PEP:Pyr PTS
   D-Glucose [extracellular] + Phosphoenolpyruvate [cytosol] ⇌ Pyruvate [cytosol] + D-glucose-6-phosphate [cytosol]
   Genes: 1256216_._3_._peg_._248 or (1256216_._3_._peg_._2876 and 1256216_._3_._peg_._2876)

21. trehalose transport via PEP:Pyr PTS
   Phosphoenolpyruvate [cytosol] + TRHL [extracellular] ⇌ Pyruvate [cytosol] + Trehalose 6-phosphate [cytosol]
   Genes: 1256216_._3_._peg_._1136 and 1256216_._3_._peg_._1136 and 1256216_._3_._peg_._248

22. cellobiose transport via PEP:Pyr PTS
   Phosphoenolpyruvate [cytosol] + CELB [extracellular] ⇌ Pyruvate [cytosol] + cellobiose 6-phoshate [cytosol]
   Genes: ((1256216_._3_._peg_._1207 or 1256216_._3_._peg_._268 or 1256216_._3_._peg_._2797 or 1256216_._3_._peg_._431) and (1256216_._3_._peg_._1208 or 1256216_._3_._peg_._2351 or 1256216_._3_._peg_._2352 or 1256216_._3_._peg_._267 or 1256216_._3_._peg_._2801 or 1256216_._3_._peg_._434)) or (1256216_._3_._peg_._1209 or 1256216_._3_._peg_._2234 or 1256216_._3_._peg_._269 or 1256216_._3_._peg_._432)

23. Cadmium-translocating P-type ATPase, EC 3.6.3.3, 3.6.3.46, 3.A.3.-.-
   H2O [cytosol] + ATP [cytosol] + Cd2+ [cytosol] → ADP [cytosol] + Phosphate [cytosol] + H+ [cytosol] + Cd2+ [extracellular]
   Genes: 1256216_._3_._peg_._1677 or 1256216_._3_._peg_._993

24. ATP phosphohydrolase (glycerol-3-phosphate-importing), EC 3.6.3.20, 7.6.2.j
   H2O [cytosol] + ATP [cytosol] + Glycerol-3-phosphate [extracellular] → ADP [cytosol] + Phosphate [cytosol] + H+ [cytosol] + Glycerol-3-phosphate [cytosol]
   Genes: 1256216_._3_._peg_._705 or 1256216_._3_._peg_._703 or 1256216_._3_._peg_._704

25. H2Ot5
   H2O [cytosol] → H2O [extracellular]

26. oligopeptide-transporting ATPase, EC 3.6.3.23, 3.A.1.5.-
   H2O [cytosol] + ATP [cytosol] + Cys-Gly [extracellular] → ADP [cytosol] + Phosphate [cytosol] + H+ [cytosol] + Cys-Gly [cytosol]
   Genes: (1256216_._3_._peg_._1756 or 1256216_._3_._peg_._2687 or 1256216_._3_._peg_._2842) or (1256216_._3_._peg_._1758 or 1256216_._3_._peg_._2689 or 1256216_._3_._peg_._2911) or (1256216_._3_._peg_._1755 or 1256216_._3_._peg_._2688 or 1256216_._3_._peg_._2841) or (1256216_._3_._peg_._1386 or 1256216_._3_._peg_._1759 or 1256216_._3_._peg_._1965 or 1256216_._3_._peg_._2691 or 1256216_._3_._peg_._743 or 1256216_._3_._peg_._860)

27. D-gluconate transport via proton symport, reversible
   H+ [extracellular] + GLCN [extracellular] ⇌ H+ [cytosol] + GLCN [cytosol]
   Genes: 1256216_._3_._peg_._1263 or 1256216_._3_._peg_._1264

28. Ammonia transport via diffusion
   NH3 [extracellular] ⇌ NH3 [cytosol]
   Genes: 1256216_._3_._peg_._1787

29. hexanesulfonate transport via ABC system
   H2O [cytosol] + ATP [cytosol] + hexanesulfonate [extracellular] → ADP [cytosol] + Phosphate [cytosol] + H+ [cytosol] + hexanesulfonate [cytosol]
   Genes: 1256216_._3_._peg_._624

30. iron (II) transport via ABC system
   H2O [cytosol] + ATP [cytosol] + Fe2+ [extracellular] → ADP [cytosol] + Phosphate [cytosol] + H+ [cytosol] + Fe2+ [cytosol]
   Genes: 1256216_._3_._peg_._307

31. oligopeptide-transporting ATPase, EC 3.6.3.23, 3.A.1.5.-
   H2O [cytosol] + ATP [cytosol] + Gly-Met [extracellular] → ADP [cytosol] + Phosphate [cytosol] + H+ [cytosol] + Gly-Met [cytosol]
   Genes: (1256216_._3_._peg_._1756 or 1256216_._3_._peg_._2687 or 1256216_._3_._peg_._2842) or (1256216_._3_._peg_._1758 or 1256216_._3_._peg_._2689 or 1256216_._3_._peg_._2911) or (1256216_._3_._peg_._1755 or 1256216_._3_._peg_._2688 or 1256216_._3_._peg_._2841) or (1256216_._3_._peg_._1386 or 1256216_._3_._peg_._1759 or 1256216_._3_._peg_._1965 or 1256216_._3_._peg_._2691 or 1256216_._3_._peg_._743 or 1256216_._3_._peg_._860)

32. phosphate-transporting ATPase, EC 3.6.3.27, 3.A.1.7.-, 7.3.2.1
   H2O [cytosol] + ATP [cytosol] + Phosphate [extracellular] ⇌ ADP [cytosol] + 2 Phosphate [cytosol] + H+ [cytosol]
   Genes: (1256216_._3_._peg_._150 or 1256216_._3_._peg_._151) and (1256216_._3_._peg_._154 or 1256216_._3_._peg_._2038) and 1256216_._3_._peg_._152 and 1256216_._3_._peg_._153

33. nonpolar-amino-acid-transporting ATPase, EC 3.6.3.22
   H2O [cytosol] + ATP [cytosol] + L-Methionine [extracellular] → ADP [cytosol] + Phosphate [cytosol] + L-Methionine [cytosol] + H+ [cytosol]
   Genes: (1256216_._3_._peg_._1273 or 1256216_._3_._peg_._1408 or 1256216_._3_._peg_._2071) and 1256216_._3_._peg_._2069

34. cytochrome oxidase bo3 (ubiquinol-8: 2.5 protons)
   0.5 O2 [cytosol] + 2.5 H+ [cytosol] + Ubiquinol-8 [cytosol] → H2O [cytosol] + 2.5 H+ [extracellular] + Ubiquinone-8 [cytosol]
   Genes: 1256216_._3_._peg_._1055 and 1256216_._3_._peg_._1056

35. Choline ABC transport
   H2O [cytosol] + ATP [cytosol] + Choline sulfate [extracellular] → ADP [cytosol] + Phosphate [cytosol] + H+ [cytosol] + Choline sulfate [cytosol]
   Genes: 1256216_._3_._peg_._1203

36. zinc transport via ABC system, EC 3.A.1.15.-, 7.2.2.s
   H2O [cytosol] + ATP [cytosol] + Zn2+ [extracellular] → ADP [cytosol] + Phosphate [cytosol] + Zn2+ [cytosol] + H+ [cytosol]
   Genes: 1256216_._3_._peg_._1252

37. choline transport via ABC system
   H2O [cytosol] + ATP [cytosol] + Choline [extracellular] → ADP [cytosol] + Phosphate [cytosol] + H+ [cytosol] + Choline [cytosol]
   Genes: 1256216_._3_._peg_._1203

38. oligopeptide-transporting ATPase, EC 3.6.3.23, 3.A.1.5.-
   H2O [cytosol] + ATP [cytosol] + ala-L-asp-L [extracellular] → ADP [cytosol] + Phosphate [cytosol] + H+ [cytosol] + ala-L-asp-L [cytosol]
   Genes: (1256216_._3_._peg_._1756 or 1256216_._3_._peg_._2687 or 1256216_._3_._peg_._2842) or (1256216_._3_._peg_._1758 or 1256216_._3_._peg_._2689 or 1256216_._3_._peg_._2911) or (1256216_._3_._peg_._1755 or 1256216_._3_._peg_._2688 or 1256216_._3_._peg_._2841) or (1256216_._3_._peg_._1386 or 1256216_._3_._peg_._1759 or 1256216_._3_._peg_._1965 or 1256216_._3_._peg_._2691 or 1256216_._3_._peg_._743 or 1256216_._3_._peg_._860)

39. melibiose transport in via symport
   H+ [extracellular] + Melibiose [extracellular] ⇌ H+ [cytosol] + Melibiose [cytosol]
   Genes: 1256216_._3_._peg_._302

40. ethanesulfonate transport via ABC system
   H2O [cytosol] + ATP [cytosol] + ethanesulfonate [extracellular] → ADP [cytosol] + Phosphate [cytosol] + H+ [cytosol] + ethanesulfonate [cytosol]
   Genes: 1256216_._3_._peg_._624

41. ATP phosphohydrolase (taurine-importing), EC 3.6.3.36, 3.A.1.17.-
   H2O [cytosol] + ATP [cytosol] + Taurine [extracellular] → ADP [cytosol] + Phosphate [cytosol] + H+ [cytosol] + Taurine [cytosol]
   Genes: 1256216_._3_._peg_._624

42. Gly-Phe ABC transporters, EC 3.A.1.5.-
   H2O [cytosol] + ATP [cytosol] + Gly-Phe [extracellular] → ADP [cytosol] + Phosphate [cytosol] + H+ [cytosol] + Gly-Phe [cytosol]
   Genes: (1256216_._3_._peg_._1756 or 1256216_._3_._peg_._2687 or 1256216_._3_._peg_._2842) or (1256216_._3_._peg_._1758 or 1256216_._3_._peg_._2689 or 1256216_._3_._peg_._2911) or (1256216_._3_._peg_._1755 or 1256216_._3_._peg_._2688 or 1256216_._3_._peg_._2841) or (1256216_._3_._peg_._1386 or 1256216_._3_._peg_._1759 or 1256216_._3_._peg_._1965 or 1256216_._3_._peg_._2691 or 1256216_._3_._peg_._743 or 1256216_._3_._peg_._860)

43. D-serine transport via proton symport, EC 2.A.3.1.-
   H+ [extracellular] + D-Serine [extracellular] ⇌ H+ [cytosol] + D-Serine [cytosol]
   Genes: 1256216_._3_._peg_._1573

44. SERt2, EC 2.A.42.-.-
   L-Serine [extracellular] + H+ [extracellular] ⇌ L-Serine [cytosol] + H+ [cytosol]
   Genes: 1256216_._3_._peg_._1573

45. D-methionine transport via ABC system, EC 7.4.2.j
   H2O [cytosol] + ATP [cytosol] + D-Methionine [extracellular] → ADP [cytosol] + Phosphate [cytosol] + H+ [cytosol] + D-Methionine [cytosol]
   Genes: (1256216_._3_._peg_._1273 or 1256216_._3_._peg_._1408 or 1256216_._3_._peg_._2071) and 1256216_._3_._peg_._2069

46. Butyro-betaine ABC transport
   H2O [cytosol] + ATP [cytosol] + Butyro-betaine [extracellular] → ADP [cytosol] + Phosphate [cytosol] + H+ [cytosol] + Butyro-betaine [cytosol]
   Genes: (1256216_._3_._peg_._2826 or 1256216_._3_._peg_._365) and (1256216_._3_._peg_._2826 or 1256216_._3_._peg_._366) and (1256216_._3_._peg_._2977 or 1256216_._3_._peg_._367)

47. Gly-Cys ABC transporters, EC 3.A.1.5.-
   H2O [cytosol] + ATP [cytosol] + Gly-Cys [extracellular] → ADP [cytosol] + Phosphate [cytosol] + H+ [cytosol] + Gly-Cys [cytosol]
   Genes: (1256216_._3_._peg_._1756 or 1256216_._3_._peg_._2687 or 1256216_._3_._peg_._2842) or (1256216_._3_._peg_._1758 or 1256216_._3_._peg_._2689 or 1256216_._3_._peg_._2911) or (1256216_._3_._peg_._1755 or 1256216_._3_._peg_._2688 or 1256216_._3_._peg_._2841) or (1256216_._3_._peg_._1386 or 1256216_._3_._peg_._1759 or 1256216_._3_._peg_._1965 or 1256216_._3_._peg_._2691 or 1256216_._3_._peg_._743 or 1256216_._3_._peg_._860)

48. Xanthine ion-coupled transport, EC 2.A.40.-.-
   H+ [extracellular] + XAN [extracellular] ⇌ H+ [cytosol] + XAN [cytosol]
   Genes: 1256216_._3_._peg_._1732

49. oligopeptide-transporting ATPase, EC 3.6.3.23, 3.A.1.5.-
   H2O [cytosol] + ATP [cytosol] + Gly-Gln [extracellular] → ADP [cytosol] + Phosphate [cytosol] + H+ [cytosol] + Gly-Gln [cytosol]
   Genes: (1256216_._3_._peg_._1756 or 1256216_._3_._peg_._2687 or 1256216_._3_._peg_._2842) or (1256216_._3_._peg_._1758 or 1256216_._3_._peg_._2689 or 1256216_._3_._peg_._2911) or (1256216_._3_._peg_._1755 or 1256216_._3_._peg_._2688 or 1256216_._3_._peg_._2841) or (1256216_._3_._peg_._1386 or 1256216_._3_._peg_._1759 or 1256216_._3_._peg_._1965 or 1256216_._3_._peg_._2691 or 1256216_._3_._peg_._743 or 1256216_._3_._peg_._860)

50. riboflavin transport in via proton symport
   H+ [extracellular] + Riboflavin [extracellular] ⇌ H+ [cytosol] + Riboflavin [cytosol]
   Genes: 1256216_._3_._peg_._497

51. ATP phosphohydrolase (disaccharide-importing), EC 3.6.3.18
   H2O [cytosol] + ATP [cytosol] + Amylotriose [extracellular] → ADP [cytosol] + Phosphate [cytosol] + H+ [cytosol] + Amylotriose [cytosol]
   Genes: 1256216_._3_._peg_._96

52. D-alanine transport via proton symport, EC 2.A.3.1.-
   H+ [extracellular] + D-Alanine [extracellular] ⇌ H+ [cytosol] + D-Alanine [cytosol]
   Genes: 1256216_._3_._peg_._1573 or 1256216_._3_._peg_._1573

53. monosaccharide-transporting ATPase, EC 3.6.3.17
   H2O [cytosol] + ATP [cytosol] + Thyminose [extracellular] → ADP [cytosol] + Phosphate [cytosol] + H+ [cytosol] + Thyminose [cytosol]
   Genes: 1256216_._3_._peg_._1404 and 1256216_._3_._peg_._1405 and 1256216_._3_._peg_._1406

54. Maltose-ABC transport, EC 3.6.3.18, 3.6.3.19, 3.A.1.1.-
   H2O [cytosol] + ATP [cytosol] + Maltose [extracellular] → ADP [cytosol] + Phosphate [cytosol] + H+ [cytosol] + Maltose [cytosol]
   Genes: 1256216_._3_._peg_._96

55. Isethionate transport via ABC system
   H2O [cytosol] + ATP [cytosol] + Isethionate [extracellular] → ADP [cytosol] + Phosphate [cytosol] + H+ [cytosol] + Isethionate [cytosol]
   Genes: 1256216_._3_._peg_._624

56. butanesulfonate transport via ABC system
   H2O [cytosol] + ATP [cytosol] + butanesulfonate [extracellular] → ADP [cytosol] + Phosphate [cytosol] + H+ [cytosol] + butanesulfonate [cytosol]
   Genes: 1256216_._3_._peg_._624

57. L-lysine reversible transport via proton symport
   L-Lysine [extracellular] + H+ [extracellular] ⇌ L-Lysine [cytosol] + H+ [cytosol]
   Genes: 1256216_._3_._peg_._2336

58. Glycine betaine transport via ABC system, EC 3.A.1.12.-
   H2O [cytosol] + ATP [cytosol] + BET [extracellular] → ADP [cytosol] + Phosphate [cytosol] + H+ [cytosol] + BET [cytosol]
   Genes: ((1256216_._3_._peg_._2826 or 1256216_._3_._peg_._365) and (1256216_._3_._peg_._2826 or 1256216_._3_._peg_._366) and (1256216_._3_._peg_._2977 or 1256216_._3_._peg_._367)) or (1256216_._3_._peg_._2977 or 1256216_._3_._peg_._367)

59. Gly-Try ABC transporters, EC 3.A.1.5.-
   H2O [cytosol] + ATP [cytosol] + Gly-Tyr [extracellular] → ADP [cytosol] + Phosphate [cytosol] + H+ [cytosol] + Gly-Tyr [cytosol]
   Genes: (1256216_._3_._peg_._1756 or 1256216_._3_._peg_._2687 or 1256216_._3_._peg_._2842) or (1256216_._3_._peg_._1758 or 1256216_._3_._peg_._2689 or 1256216_._3_._peg_._2911) or (1256216_._3_._peg_._1755 or 1256216_._3_._peg_._2688 or 1256216_._3_._peg_._2841) or (1256216_._3_._peg_._1386 or 1256216_._3_._peg_._1759 or 1256216_._3_._peg_._1965 or 1256216_._3_._peg_._2691 or 1256216_._3_._peg_._743 or 1256216_._3_._peg_._860)

60. ATP phosphohydrolase (ferric-ion-transporting), EC 3.6.3.30, 7.2.2.e
   H2O [cytosol] + ATP [cytosol] + fe3 [extracellular] → ADP [cytosol] + Phosphate [cytosol] + H+ [cytosol] + fe3 [cytosol]

61. Proton sodium antiport
   H+ [cytosol] + Na+ [extracellular] ⇌ H+ [extracellular] + Na+ [cytosol]
   Genes: 1256216_._3_._peg_._1037 or 1256216_._3_._peg_._1777 or 1256216_._3_._peg_._1777

62. manganese transport in via proton symport, EC 2.A.55.-.-
   Mn2+ [extracellular] + H+ [extracellular] → Mn2+ [cytosol] + H+ [cytosol]
   Genes: 1256216_._3_._peg_._1175 or 1256216_._3_._peg_._205 or 1256216_._3_._peg_._2644

63. cobalt transport in/out via permease (no H+)
   Co2+ [cytosol] ⇌ Co2+ [extracellular]
   Genes: 1256216_._3_._peg_._1020 or 1256216_._3_._peg_._1173 or 1256216_._3_._peg_._1312 or 1256216_._3_._peg_._2897

64. arsenobetaine transport in via ABC system
   H2O [cytosol] + ATP [cytosol] + ARSENOBETAINE [extracellular] → ADP [cytosol] + Phosphate [cytosol] + H+ [cytosol] + ARSENOBETAINE [cytosol]
   Genes: (1256216_._3_._peg_._2826 or 1256216_._3_._peg_._365) and (1256216_._3_._peg_._2826 or 1256216_._3_._peg_._366) and (1256216_._3_._peg_._2977 or 1256216_._3_._peg_._367)

65. L-methionine S-oxide transport via ABC system
   H2O [cytosol] + ATP [cytosol] + L-Methionine S-oxide [extracellular] → ADP [cytosol] + Phosphate [cytosol] + H+ [cytosol] + L-Methionine S-oxide [cytosol]
   Genes: (1256216_._3_._peg_._1273 or 1256216_._3_._peg_._1408 or 1256216_._3_._peg_._2071) and 1256216_._3_._peg_._2069

66. Mercury (Hg+2) ABC transporter
   H2O [cytosol] + ATP [cytosol] + Hg2+ [cytosol] → ADP [cytosol] + Phosphate [cytosol] + H+ [cytosol] + Hg2+ [extracellular]
   Genes: 1256216_._3_._peg_._1677 or 1256216_._3_._peg_._993

67. oligopeptide-transporting ATPase, EC 3.6.3.23, 3.A.1.5.-
   H2O [cytosol] + ATP [cytosol] + Ala-Leu [extracellular] → ADP [cytosol] + Phosphate [cytosol] + H+ [cytosol] + Ala-Leu [cytosol]
   Genes: (1256216_._3_._peg_._1756 or 1256216_._3_._peg_._2687 or 1256216_._3_._peg_._2842) or (1256216_._3_._peg_._1758 or 1256216_._3_._peg_._2689 or 1256216_._3_._peg_._2911) or (1256216_._3_._peg_._1755 or 1256216_._3_._peg_._2688 or 1256216_._3_._peg_._2841) or (1256216_._3_._peg_._1386 or 1256216_._3_._peg_._1759 or 1256216_._3_._peg_._1965 or 1256216_._3_._peg_._2691 or 1256216_._3_._peg_._743 or 1256216_._3_._peg_._860)

68. cysteate transport via ABC system
   H2O [cytosol] + ATP [cytosol] + L-Cysteate [extracellular] → ADP [cytosol] + Phosphate [cytosol] + H+ [cytosol] + L-Cysteate [cytosol]
   Genes: 1256216_._3_._peg_._624

69. oligopeptide-transporting ATPase, EC 3.6.3.23
   H2O [cytosol] + ATP [cytosol] + gly-asp-L [extracellular] → ADP [cytosol] + Phosphate [cytosol] + H+ [cytosol] + gly-asp-L [cytosol]
   Genes: (1256216_._3_._peg_._1756 or 1256216_._3_._peg_._2687 or 1256216_._3_._peg_._2842) or (1256216_._3_._peg_._1758 or 1256216_._3_._peg_._2689 or 1256216_._3_._peg_._2911) or (1256216_._3_._peg_._1755 or 1256216_._3_._peg_._2688 or 1256216_._3_._peg_._2841) or (1256216_._3_._peg_._1386 or 1256216_._3_._peg_._1759 or 1256216_._3_._peg_._1965 or 1256216_._3_._peg_._2691 or 1256216_._3_._peg_._743 or 1256216_._3_._peg_._860)

70. MOPS transport via ABC system
   H2O [cytosol] + ATP [cytosol] + MOPS [extracellular] → ADP [cytosol] + Phosphate [cytosol] + H+ [cytosol] + MOPS [cytosol]
   Genes: 1256216_._3_._peg_._624

71. cytochrome oxidase bd (menaquinol-8: 2 protons)
   0.5 O2 [cytosol] + 2 H+ [cytosol] + Menaquinol 8 [cytosol] → H2O [cytosol] + 2 H+ [extracellular] + Menaquinone 8 [cytosol]
   Genes: 1256216_._3_._peg_._1056 or 1256216_._3_._peg_._1055

72. Crotono-betaine ABC transport
   H2O [cytosol] + ATP [cytosol] + crotonobetaine [extracellular] → ADP [cytosol] + Phosphate [cytosol] + H+ [cytosol] + crotonobetaine [cytosol]
   Genes: (1256216_._3_._peg_._2826 or 1256216_._3_._peg_._365) and (1256216_._3_._peg_._2826 or 1256216_._3_._peg_._366) and (1256216_._3_._peg_._2977 or 1256216_._3_._peg_._367)

73. sulfoacetate transport via ABC system
   H2O [cytosol] + ATP [cytosol] + Sulfoacetate [extracellular] → ADP [cytosol] + Phosphate [cytosol] + H+ [cytosol] + Sulfoacetate [cytosol]
   Genes: 1256216_._3_._peg_._624

74. Dipeptide transport via ABC system (gly-pro-L), EC 3.A.1.5.-
   H2O [cytosol] + ATP [cytosol] + gly-pro-L [extracellular] → ADP [cytosol] + Phosphate [cytosol] + H+ [cytosol] + gly-pro-L [cytosol]
   Genes: (1256216_._3_._peg_._1756 or 1256216_._3_._peg_._2687 or 1256216_._3_._peg_._2842) or (1256216_._3_._peg_._1758 or 1256216_._3_._peg_._2689 or 1256216_._3_._peg_._2911) or (1256216_._3_._peg_._1755 or 1256216_._3_._peg_._2688 or 1256216_._3_._peg_._2841) or (1256216_._3_._peg_._1386 or 1256216_._3_._peg_._1759 or 1256216_._3_._peg_._1965 or 1256216_._3_._peg_._2691 or 1256216_._3_._peg_._743 or 1256216_._3_._peg_._860)

75. maltohexaose transport via ABC system
   H2O [cytosol] + ATP [cytosol] + Maltohexaose [extracellular] → ADP [cytosol] + Phosphate [cytosol] + H+ [cytosol] + Maltohexaose [cytosol]
   Genes: 1256216_._3_._peg_._96

76. Gly-Leu ABC transporters, EC 3.A.1.5.-
   H2O [cytosol] + ATP [cytosol] + Gly-Leu [extracellular] → ADP [cytosol] + Phosphate [cytosol] + H+ [cytosol] + Gly-Leu [cytosol]
   Genes: (1256216_._3_._peg_._1756 or 1256216_._3_._peg_._2687 or 1256216_._3_._peg_._2842) or (1256216_._3_._peg_._1758 or 1256216_._3_._peg_._2689 or 1256216_._3_._peg_._2911) or (1256216_._3_._peg_._1755 or 1256216_._3_._peg_._2688 or 1256216_._3_._peg_._2841) or (1256216_._3_._peg_._1386 or 1256216_._3_._peg_._1759 or 1256216_._3_._peg_._1965 or 1256216_._3_._peg_._2691 or 1256216_._3_._peg_._743 or 1256216_._3_._peg_._860)

77. ABC-type manganese permease complex, EC 3.6.3.35, 3.A.1.15.-, 7.2.2.c
   H2O [cytosol] + ATP [cytosol] + Mn2+ [extracellular] → ADP [cytosol] + Phosphate [cytosol] + Mn2+ [cytosol] + H+ [cytosol]
   Genes: 1256216_._3_._peg_._2398 and 1256216_._3_._peg_._2399 and 1256216_._3_._peg_._2400

78. O2 transport via diffusion
   O2 [extracellular] ⇌ O2 [cytosol]

79. Dipeptide transport via ABC system (gly-glu)
   H2O [cytosol] + ATP [cytosol] + gly-glu-L [extracellular] → ADP [cytosol] + Phosphate [cytosol] + H+ [cytosol] + gly-glu-L [cytosol]
   Genes: (1256216_._3_._peg_._1756 or 1256216_._3_._peg_._2687 or 1256216_._3_._peg_._2842) or (1256216_._3_._peg_._1758 or 1256216_._3_._peg_._2689 or 1256216_._3_._peg_._2911) or (1256216_._3_._peg_._1755 or 1256216_._3_._peg_._2688 or 1256216_._3_._peg_._2841) or (1256216_._3_._peg_._1386 or 1256216_._3_._peg_._1759 or 1256216_._3_._peg_._1965 or 1256216_._3_._peg_._2691 or 1256216_._3_._peg_._743 or 1256216_._3_._peg_._860)

80. methanesulfonate transport via ABC system
   H2O [cytosol] + ATP [cytosol] + methanesulfonate [extracellular] → ADP [cytosol] + Phosphate [cytosol] + H+ [cytosol] + methanesulfonate [cytosol]
   Genes: 1256216_._3_._peg_._624

81. oligopeptide-transporting ATPase, EC 3.6.3.23, 3.A.1.5.-
   H2O [cytosol] + ATP [cytosol] + Ala-Gln [extracellular] → ADP [cytosol] + Phosphate [cytosol] + H+ [cytosol] + Ala-Gln [cytosol]
   Genes: (1256216_._3_._peg_._1756 or 1256216_._3_._peg_._2687 or 1256216_._3_._peg_._2842) or (1256216_._3_._peg_._1758 or 1256216_._3_._peg_._2689 or 1256216_._3_._peg_._2911) or (1256216_._3_._peg_._1755 or 1256216_._3_._peg_._2688 or 1256216_._3_._peg_._2841) or (1256216_._3_._peg_._1386 or 1256216_._3_._peg_._1759 or 1256216_._3_._peg_._1965 or 1256216_._3_._peg_._2691 or 1256216_._3_._peg_._743 or 1256216_._3_._peg_._860)

82. Uracil permease, EC 2.A.40.-.-
   H+ [extracellular] + Uracil [extracellular] ⇌ H+ [cytosol] + Uracil [cytosol]
   Genes: 1256216_._3_._peg_._1934

83. ATP phosphohydrolase (polar-amino-acid-importing), EC 3.6.3.21, 7.4.2.1
   H2O [cytosol] + ATP [cytosol] + L-Glutamine [extracellular] → ADP [cytosol] + Phosphate [cytosol] + L-Glutamine [cytosol] + H+ [cytosol]
   Genes: 1256216_._3_._peg_._228 or 1256216_._3_._peg_._402

84. Dipeptide transport via ABC system (met-ala), EC 3.A.1.5.-
   H2O [cytosol] + ATP [cytosol] + met-L-ala-L [extracellular] → ADP [cytosol] + Phosphate [cytosol] + H+ [cytosol] + met-L-ala-L [cytosol]
   Genes: (1256216_._3_._peg_._1756 or 1256216_._3_._peg_._2687 or 1256216_._3_._peg_._2842) or (1256216_._3_._peg_._1758 or 1256216_._3_._peg_._2689 or 1256216_._3_._peg_._2911) or (1256216_._3_._peg_._1755 or 1256216_._3_._peg_._2688 or 1256216_._3_._peg_._2841) or (1256216_._3_._peg_._1386 or 1256216_._3_._peg_._1759 or 1256216_._3_._peg_._1965 or 1256216_._3_._peg_._2691 or 1256216_._3_._peg_._743 or 1256216_._3_._peg_._860)

85. Dipeptide transport via ABC system (gly-asn), EC 3.A.1.5.-
   H2O [cytosol] + ATP [cytosol] + gly-asn-L [extracellular] → ADP [cytosol] + Phosphate [cytosol] + H+ [cytosol] + gly-asn-L [cytosol]
   Genes: (1256216_._3_._peg_._1756 or 1256216_._3_._peg_._2687 or 1256216_._3_._peg_._2842) or (1256216_._3_._peg_._1758 or 1256216_._3_._peg_._2689 or 1256216_._3_._peg_._2911) or (1256216_._3_._peg_._1755 or 1256216_._3_._peg_._2688 or 1256216_._3_._peg_._2841) or (1256216_._3_._peg_._1386 or 1256216_._3_._peg_._1759 or 1256216_._3_._peg_._1965 or 1256216_._3_._peg_._2691 or 1256216_._3_._peg_._743 or 1256216_._3_._peg_._860)

86. Potassium uptake, EC 1.A.1.-.-
   K+ [extracellular] ⇌ K+ [cytosol]
   Genes: 1256216_._3_._peg_._533

87. oligopeptide-transporting ATPase, EC 3.6.3.23, 3.A.1.5.-
   H2O [cytosol] + ATP [cytosol] + Ala-His [extracellular] → ADP [cytosol] + Phosphate [cytosol] + H+ [cytosol] + Ala-His [cytosol]
   Genes: (1256216_._3_._peg_._1756 or 1256216_._3_._peg_._2687 or 1256216_._3_._peg_._2842) or (1256216_._3_._peg_._1758 or 1256216_._3_._peg_._2689 or 1256216_._3_._peg_._2911) or (1256216_._3_._peg_._1755 or 1256216_._3_._peg_._2688 or 1256216_._3_._peg_._2841) or (1256216_._3_._peg_._1386 or 1256216_._3_._peg_._1759 or 1256216_._3_._peg_._1965 or 1256216_._3_._peg_._2691 or 1256216_._3_._peg_._743 or 1256216_._3_._peg_._860)

88. thiamine transport via ABC system, EC 7.6.2.p
   H2O [cytosol] + ATP [cytosol] + Thiamin [extracellular] → ADP [cytosol] + Phosphate [cytosol] + H+ [cytosol] + Thiamin [cytosol]
   Genes: 1256216_._3_._peg_._1391 and 1256216_._3_._peg_._1392

89. Myo-inositol transporter 1
   H+ [extracellular] + L-Inositol [extracellular] ⇌ H+ [cytosol] + L-Inositol [cytosol]
   Genes: 1256216_._3_._peg_._247 or 1256216_._3_._peg_._916

90. CO2 transporter via diffusion
   CO2 [extracellular] ⇌ CO2 [cytosol]

91. Menaquinone transport
   Menaquinone 7 [extracellular] → Menaquinone 7 [cytosol]

92. chlorideion transport out via diffusion
   Cl- [extracellular] → Cl- [cytosol]

93. Heme transport via ABC system
   H2O [cytosol] + ATP [cytosol] + Heme [extracellular] → ADP [cytosol] + Phosphate [cytosol] + Heme [cytosol] + H+ [cytosol]

94. NMN permease
   Nicotinamide ribonucleotide [extracellular] → Nicotinamide ribonucleotide [cytosol]

95. ARGt2
   L-Arginine [extracellular] + H+ [extracellular] → L-Arginine [cytosol] + H+ [cytosol]

96. calcium transport in/out via proton antiporter, EC 2.A.19.-.-
   Ca2+ [extracellular] + H+ [cytosol] → Ca2+ [cytosol] + H+ [extracellular]

97. Branched chain amino acid:H+ symporter (Isoleucine)
   H+ [extracellular] + L-Isoleucine [extracellular] → H+ [cytosol] + L-Isoleucine [cytosol]

98. spermidine transport via ABC system, EC 3.6.3.31
   H2O [cytosol] + ATP [cytosol] + Spermidine [extracellular] → ADP [cytosol] + Phosphate [cytosol] + H+ [cytosol] + Spermidine [cytosol]

99. sulfate transport in via proton symport, EC 2.A.53.-.-
   Sulfate [extracellular] + H+ [extracellular] → Sulfate [cytosol] + H+ [cytosol]

100. Pantothenate sodium symporter
   PAN [extracellular] + Na+ [extracellular] → PAN [cytosol] + Na+ [cytosol]

101. L-valine transport in via proton symport
   H+ [extracellular] + L-Valine [extracellular] → H+ [cytosol] + L-Valine [cytosol]

102. folate transport via proton simport
   H+ [extracellular] + Folate [extracellular] → H+ [cytosol] + Folate [cytosol]

103. NADH dehydrogenase (demethylmenaquinone-8 & 2.8 protons), EC 1.6.5.3
   NAD [cytosol] + 2.8 H+ [extracellular] + 2-Demethylmenaquinol 8 [cytosol] → NADH [cytosol] + 3.8 H+ [cytosol] + 2-Demethylmenaquinone 8 [cytosol]

104. Octadecanoate transport via proton symport
   H+ [extracellular] + ocdca [extracellular] → H+ [cytosol] + ocdca [cytosol]

105. L-tryptophan transport in via proton symport, EC 2.A.3.1.-
   L-Tryptophan [extracellular] + H+ [extracellular] → L-Tryptophan [cytosol] + H+ [cytosol]

106. Copper transport via ABC system
   H2O [cytosol] + ATP [cytosol] + Cu2+ [extracellular] → ADP [cytosol] + Phosphate [cytosol] + Cu2+ [cytosol] + H+ [cytosol]
   Genes: 1256216_._3_._peg_._1677 or 1256216_._3_._peg_._993

107. Copper-transporting ATPase, EC 3.6.3.-, 3.6.3.4, 3.A.3.-.-
   H2O [cytosol] + ATP [cytosol] + Cu2+ [cytosol] → ADP [cytosol] + Phosphate [cytosol] + Cu2+ [extracellular] + H+ [cytosol]
   Genes: 1256216_._3_._peg_._1677 or 1256216_._3_._peg_._993

108. Mg2+-importing ATPase, EC 3.6.3.2, 7.2.2.m
   H2O [cytosol] + ATP [cytosol] + Mg [extracellular] → ADP [cytosol] + Phosphate [cytosol] + H+ [cytosol] + Mg [cytosol]

109. magnesium transport in/out via permease (no H+), EC 1.A.35.-.-
   Mg [cytosol] ⇌ Mg [extracellular]
   Genes: 1256216_._3_._peg_._1020 or 1256216_._3_._peg_._1173 or 1256216_._3_._peg_._1312 or 1256216_._3_._peg_._2897

110. monosaccharide-transporting ATPase, EC 3.6.3.17
   H2O [cytosol] + ATP [cytosol] + D-Ribose [extracellular] → ADP [cytosol] + Phosphate [cytosol] + H+ [cytosol] + D-Ribose [cytosol]
   Genes: 1256216_._3_._peg_._1404 and 1256216_._3_._peg_._1405 and 1256216_._3_._peg_._1406

111. D-ribose transport out via ABC system, EC 3.A.1.2.-
   H2O [cytosol] + ATP [cytosol] + D-Ribose [cytosol] → ADP [cytosol] + Phosphate [cytosol] + H+ [cytosol] + D-Ribose [extracellular]
   Genes: 1256216_._3_._peg_._1404 and 1256216_._3_._peg_._1405 and 1256216_._3_._peg_._1406